Pentose and glucuronate interconversions in Gardnerella vaginalis HMP9231
Subsystem of 1009464.3 (emmamglass/bacterialvaginosis_interactions), a genome-scale metabolic model of Gardnerella vaginalis HMP9231. It holds 7 reactions and 7 genes.
The model file names no subsystems; reactions are grouped by the subsystem or pathway that their identifiers have in BiGG, VMH, KEGG or MetaCyc, so a group may be only a fragment of its pathway.
The model names genes by KEGG entries, such as gvh:HMPREF9231_0874. These are probably homologs, not this organism's own genes.

- 2-Dehydro-3-deoxy-D-xylonate <=> Pyruvate + Glycolaldehyde in the cytosol. 2-Dehydro-3-Deoxy-D-Pentonate Glycolaldehyde-Lyase (Pyruvate-Forming) (EC 4.1.2.28), encoded by gvh:HMPREF9231_0874 or est:DN752_12410.
- UTP + Glucose-1-phosphate <=> PPi + UDP-glucose in the cytosol. GALU (EC 2.7.7.9), encoded by gvh:HMPREF9231_0746.
- D-Lyxulose + ATP <=> ADP + H+ + D-Xylulose5-phosphate in the cytosol. Xylulokinase (EC 2.7.1.17), encoded by gvg:HMPREF0421_21244.
- L-ribulose-5-phosphate <=> D-Xylulose5-phosphate in the cytosol. L-ribulose-5-phosphate 4-epimerase (EC 5.1.3.4), encoded by gvh:HMPREF9231_1182.
- alpha-L-Arabinose <=> L-Ribulose in the cytosol. L-Arabinose aldose-ketose-isomerase (EC 5.3.1.4), encoded by gvh:HMPREF9231_1181.
- ATP + L-Ribulose <=> L-ribulose-5-phosphate + ADP + H+ in the cytosol. ATP:L-ribulose 5-phosphotransferase (EC 2.7.1.16), encoded by lpl:lp_3556.
- alpha-D-Ribulose + ATP <=> ADP + H+ + D-Ribulose5-phosphate in the cytosol. ATP:D-ribulose 5-phosphotransferase (EC 2.7.1.16), encoded by lpl:lp_3556.

Genes: gvh:HMPREF9231_1182, gvh:HMPREF9231_0874, est:DN752_12410, gvh:HMPREF9231_0746, gvg:HMPREF0421_21244, gvh:HMPREF9231_1181, lpl:lp_3556